Pathway: Carbon fixation in photosynthetic organisms - Brevundimonas sp. GW460-12-10-14-LB2
KEGG pathway brg00710
Organism: Brevundimonas sp. GW460-12-10-14-LB2 (Prokaryotes > Bacteria > Alphaproteobacteria > Brevundimonas)
Projected from a reference pathway through KEGG orthologs, so not all of it need apply to this organism.
Class: Metabolism > Energy metabolism

[CAM (Crassulacean acid metabolism), dark (module M00168, complete in this genome)]
1. Phosphoenolpyruvate + CO2 => Oxaloacetate. Orthophosphate + Oxaloacetate <=> H2O + Phosphoenolpyruvate + CO2 (R00345, EC 4.1.1.31). Catalysed by phosphoenolpyruvate carboxylase: A4249_12515.
2. Oxaloacetate => (S)-Malate. (S)-Malate + NAD+ <=> Oxaloacetate + NADH + H+ (R00342, EC 1.1.1.37). Catalysed by malate dehydrogenase: A4249_01140, A4249_12680.

[CAM (Crassulacean acid metabolism), light (module M00169, complete in this genome)]
1. (S)-Malate <=> Pyruvate + CO2. (S)-Malate + NADP+ <=> Pyruvate + CO2 + NADPH + H+ (R00216, EC 1.1.1.40). Catalysed by malate dehydrogenase (oxaloacetate-decarboxylating)(NADP+): A4249_13300.
2. Pyruvate => Phosphoenolpyruvate. ATP + Pyruvate + Orthophosphate <=> AMP + Phosphoenolpyruvate + Diphosphate (R00206, EC 2.7.9.1). Catalysed by pyruvate, orthophosphate dikinase: A4249_00980.

[Reductive pentose phosphate cycle (Calvin cycle) (module M00165, partly present)]
1. CO2 + D-Ribulose 1,5-bisphosphate => 3-Phospho-D-glycerate. Reaction R00024. No gene is listed for this step.
2. 3-Phospho-D-glycerate => 3-Phospho-D-glyceroyl phosphate. ATP + 3-Phospho-D-glycerate <=> ADP + 3-Phospho-D-glyceroyl phosphate (R01512, EC 2.7.2.3). Catalysed by phosphoglycerate kinase: pgk (A4249_10050).
3. 3-Phospho-D-glyceroyl phosphate => D-Glyceraldehyde 3-phosphate. D-Glyceraldehyde 3-phosphate + Orthophosphate + NAD+ <=> 3-Phospho-D-glyceroyl phosphate + NADH + H+ (R01061, EC 1.2.1.12). Catalysed by glyceraldehyde 3-phosphate dehydrogenase (phosphorylating): gapA (A4249_10045).
4. D-Glyceraldehyde 3-phosphate <=> Glycerone phosphate (R01015, EC 5.3.1.1). Catalysed by triosephosphate isomerase (TIM): A4249_06150.
5. D-Glyceraldehyde 3-phosphate + Glycerone phosphate => D-Fructose 1,6-bisphosphate. D-Fructose 1,6-bisphosphate <=> Glycerone phosphate + D-Glyceraldehyde 3-phosphate (R01068, EC 4.1.2.13). Catalysed by fructose-bisphosphate aldolase, class II: A4249_10055.
6. D-Fructose 1,6-bisphosphate => D-Fructose 6-phosphate. D-Fructose 1,6-bisphosphate + H2O <=> D-Fructose 6-phosphate + Orthophosphate (R00762, EC 3.1.3.11). Catalysed by fructose-1,6-bisphosphatase I: A4249_09320.
7. D-Fructose 6-phosphate + D-Glyceraldehyde 3-phosphate <=> D-Erythrose 4-phosphate + D-Xylulose 5-phosphate (R01067, EC 2.2.1.1). Catalysed by transketolase: A4249_00780.
8. D-Erythrose 4-phosphate + Glycerone phosphate => Sedoheptulose 1,7-bisphosphate. Sedoheptulose 1,7-bisphosphate <=> Glycerone phosphate + D-Erythrose 4-phosphate (R01829, EC 4.1.2.13). Catalysed by fructose-bisphosphate aldolase, class II: A4249_10055.
9. From the product of step 7: D-Erythrose 4-phosphate + D-Fructose 6-phosphate => Sedoheptulose 7-phosphate + D-Glyceraldehyde 3-phosphate. Sedoheptulose 7-phosphate + D-Glyceraldehyde 3-phosphate <=> D-Erythrose 4-phosphate + D-Fructose 6-phosphate (R08575, EC 2.2.1.2). Catalysed by transaldolase: A4249_12205.
10. From the product of step 8: Sedoheptulose 1,7-bisphosphate => Sedoheptulose 7-phosphate. Reaction R01845. No gene is listed for this step.
11. Sedoheptulose 7-phosphate + D-Glyceraldehyde 3-phosphate <=> D-Ribose 5-phosphate + D-Xylulose 5-phosphate (R01641, EC 2.2.1.1). Catalysed by transketolase: A4249_00780.
12. D-Ribose 5-phosphate <=> D-Ribulose 5-phosphate (R01056, EC 5.3.1.6). Catalysed by ribose 5-phosphate isomerase A: A4249_07235.
13. From the product of step 11: D-Xylulose 5-phosphate => D-Ribulose 5-phosphate. D-Ribulose 5-phosphate <=> D-Xylulose 5-phosphate (R01529, EC 5.1.3.1). Catalysed by ribulose-phosphate 3-epimerase: A4249_13165.
14. D-Ribulose 5-phosphate => D-Ribulose 1,5-bisphosphate. Reaction R01523. No gene is listed for this step.

[Modules complete in this genome]
- CAM (Crassulacean acid metabolism), dark (M00168)
- CAM (Crassulacean acid metabolism), light (M00169)
